Reactions with no subsystem in Shigella dysenteriae M131649 (part 1 of 5)
Subsystem of Shigella_dysenteriae_M131649_SEED_model (yw595/SEED), a genome-scale metabolic model of Shigella dysenteriae M131649. It holds 771 reactions and 562 genes.

1. L-asparate transport via proton symport (3 H)
   L-Aspartate [extracellular] + 3 H+ [extracellular] <=> L-Aspartate [cytosol] + 3 H+ [cytosol]
   Genes: peg.1278 and peg.2199

2. aminopeptidase, EC 3.4.13.18
   H2O + gly-asp-L <=> Glycine + L-Aspartate  (cytosol)
   Genes: (peg.1157) or (peg.2603) or (peg.3008) or (peg.311) or (peg.3716) or (peg.5153) or (peg.941)

3. Gly-Phe aminopeptidase, EC 3.4.11.2
   H2O + Gly-Phe <=> Glycine + L-Phenylalanine  (cytosol)
   Genes: (peg.1157) or (peg.2603) or (peg.3008) or (peg.311) or (peg.3716) or (peg.5153) or (peg.941)

4. Gly-Cys aminopeptidase, EC 3.4.11.2
   H2O + Gly-Cys <=> Glycine + L-Cysteine  (cytosol)
   Genes: (peg.1157) or (peg.2603) or (peg.3008) or (peg.311) or (peg.3716) or (peg.5153) or (peg.941)

5. aminopeptidase
   H2O + gly-glu-L <=> L-Glutamate + Glycine  (cytosol)
   Genes: (peg.1157) or (peg.2603) or (peg.3008) or (peg.311) or (peg.3716) or (peg.5153) or (peg.941)

6. GLUt4i
   L-Glutamate [extracellular] + Na+_Na [extracellular] <=> L-Glutamate [cytosol] + Na+_Na [cytosol]
   Genes: (peg.3643) or (peg.908) or (peg.909)

7. 4-Aminobutanoate:2-oxoglutarate aminotransferase, EC 2.6.1.19
   2-Oxoglutarate + GABA <=> L-Glutamate + 4-Oxobutanoate  (cytosol)
   Genes: (peg.1991) or (peg.1992) or (peg.4121)

8. glutathione hydralase (periplasmic), EC 2.3.2.2
   H2O + GSH <=> L-Glutamate + Cys-Gly  (cytosol)
   Genes: peg.2813

9. (5-Glutamyl)-peptide:amino-acid 5-glutamyltransferase, EC 2.3.2.2
   L-Glutamate + L-3-Cyanoalanine <=> H2O + gamma-Glutamyl-beta-cyanoalanine  (cytosol)
   Genes: peg.2813

10. aminopeptidase
   H2O + ala-L-glu-L <=> L-Glutamate + L-Alanine  (cytosol)
   Genes: (peg.1157) or (peg.2603) or (peg.3008) or (peg.311) or (peg.3716) or (peg.5153) or (peg.941)

11. L-Glutamate 1-carboxy-lyase, EC 4.1.1.19
   L-Glutamate + H+ => CO2 + GABA  (cytosol)
   Genes: (peg.2412) or (peg.5362)

12. 4-aminobutanal:NAD+ 1-oxidoreductase, EC 1.2.1.3
   H2O + NAD + 4-Aminobutanal <=> NADH + 2 H+ + GABA  (cytosol)
   Genes: peg.4344

13. 4-aminobutyrate/glutamate antiport
   L-Glutamate [extracellular] + GABA [cytosol] <=> L-Glutamate [cytosol] + GABA [extracellular]
   Genes: peg.5361

14. (5-Glutamyl)-peptide:amino-acid 5-glutamyltransferase, EC 2.3.2.2
   L-Glutamate + H+ + L-3-Cyanoalanine => H2O + CO2 + gamma-Glutamyl-3-aminopropiononitrile  (cytosol)
   Genes: peg.2813

15. 4-Hydroxy-L-glutamate:2-oxoglutarate aminotransferase, EC 2.6.1.23
   2-Oxoglutarate + 4-Hydroxy-L-glutamate <=> L-Glutamate + 4-Hydroxy-2-oxoglutarate  (cytosol)
   Genes: peg.3004

16. 10-Formyltetrahydrofolate:L-glutamate ligase (ADP-forming), EC 6.3.2.12
   ATP + L-Glutamate + 10-Formyltetrahydrofolate => ADP + Phosphate + H+ + 10-Formyl-THF-L-glutamate  (cytosol)
   Genes: peg.475

17. Biomass
   34.7965 H2O + 40.1701 ATP + 0.00556904 NAD + 0.00556904 NADP + 0.00556904 CoA + 0.00556904 FAD + 0.00556904 Pyridoxal phosphate + 0.00556904 S-Adenosyl-L-methionine + 0.256013 L-Glutamate + 0.00556904 Mn2+ + 0.595803 Glycine + 0.00556904 Zn2+ + 0.500058 L-Alanine + 0.209101 GTP + 0.333546 L-Lysine + 0.234679 L-Aspartate + 0.00556904 Sulfate + 0.288275 L-Arginine + 0.129877 CTP + 0.256013 L-Glutamine + 0.209702 L-Serine + 0.00556904 Cu2+ + 0.149341 L-Methionine + 0.140267 UTP + 0.00556904 Ca2+ + 0.0551573 L-Tryptophan + 0.180562 L-Phenylalanine + 0.134251 L-Tyrosine + 0.0889802 L-Cysteine + 0.00556904 Cl- + 0.438657 L-Leucine + 0.0115268 dATP + 0.0926226 L-Histidine + 0.215426 L-Proline + 0.234679 L-Asparagine + 0.00556904 Co2+ + 0.411598 L-Valine + 0.246647 L-Threonine + 0.00556904 Calomide + 0.00556904 K+ + 0.00556904 Riboflavin + 0.0119668 dGTP + 0.00556904 Mg_Mg + 0.00556904 Spermidine + 0.282551 L-Isoleucine + 0.0119668 dCTP + 0.0115268 TTP + 0.0290879 Bactoprenyl diphosphate + 0.00556904 Fe2+ + 0.00556904 fe3 + 0.00556904 ACP + 0.00556904 2-Demethylmenaquinone 8 + 0.0290879 core oligosaccharide lipid A + 0.00556904 Menaquinone 8 + 0.010648 phosphatidylethanolamine dioctadecanoyl + 0.010648 Phosphatidylglycerol dioctadecanoyl + 0.0290879 Peptidoglycan polymer (n subunits) + 0.010648 Diisoheptadecanoylphosphatidylethanolamine + 0.010648 Dianteisoheptadecanoylphosphatidylethanolamine + 0.010648 Diisoheptadecanoylphosphatidylglycerol + 0.010648 Dianteisoheptadecanoylphosphatidylglycerol + 0.010648 Stearoylcardiolipin (B. subtilis) + 0.010648 Isoheptadecanoylcardiolipin (B. subtilis) + 0.010648 Anteisoheptadecanoylcardiolipin (B. subtilis) + Protein biosynthesis + DNA replication + RNA transcription => 40 ADP + 39.9944 Phosphate + 0.602396 PPi + 40 H+ + 0.00556904 Dimethylbenzimidazole + 0.00556904 Cobinamide + Biomass + 0.00556904 apo-ACP + 0.0290879 Peptidoglycan polymer (n-1 subunits)  (cytosol)
   Genes: UNIVERSAL

18. Peptidoglycan subunit synthesis
   Undecaprenyl-diphospho-N-acetylmuramoyl--N-acetylglucosamine-L-ala-D-glu-meso-2-6-diaminopimeloyl-D-ala-D-ala + Peptidoglycan polymer (n-1 subunits) <=> Bactoprenyl diphosphate + Peptidoglycan polymer (n subunits)  (cytosol)
   Genes: (peg.289) or (peg.4677) or (peg.5148)

19. dTDP-4-amino-4,6-dideoxy-D-glucose:2-oxoglutarate aminotransferase, EC 2.6.1.33
   2-Oxoglutarate + dTDP-4-amino-4,6-dideoxy-D-glucose <=> L-Glutamate + dTDP-4-oxo-6-deoxy-D-glucose  (cytosol)
   Genes: peg.2120

20. 4-aminobutyrate transport in via proton symport
   H+ [extracellular] + GABA [extracellular] <=> H+ [cytosol] + GABA [cytosol]
   Genes: peg.1989

21. aminopeptidase
   H2O + H+ + met-L-ala-L <=> L-Alanine + L-Methionine  (cytosol)
   Genes: (peg.1157) or (peg.2603) or (peg.3008) or (peg.311) or (peg.3716) or (peg.5153) or (peg.941)

22. aminopeptidase
   H2O + ala-L-Thr-L <=> L-Alanine + L-Threonine  (cytosol)
   Genes: (peg.1157) or (peg.2603) or (peg.3008) or (peg.311) or (peg.3716) or (peg.5153) or (peg.941)

23. aminopeptidase, EC 3.4.13.18
   H2O + Ala-His <=> L-Alanine + L-Histidine  (cytosol)
   Genes: (peg.1157) or (peg.2603) or (peg.3008) or (peg.311) or (peg.3716) or (peg.5153) or (peg.941)

24. aminopeptidase, EC 3.4.13.18
   H2O + Ala-Gln <=> L-Alanine + L-Glutamine  (cytosol)
   Genes: (peg.1157) or (peg.2603) or (peg.3008) or (peg.311) or (peg.3716) or (peg.5153) or (peg.941)

25. UDP-N-acetylmuramate:L-alanine ligase (ADP-forming), EC 6.3.2.8
   ATP + L-Alanine + UDP-MurNAc => ADP + Phosphate + H+ + UDP-N-acetylmuramoyl-L-alanine  (cytosol)
   Genes: peg.2017

26. UDP-N-acetylmuramoyl-L-alanine:D-glutamate ligase(ADP-forming), EC 6.3.2.9
   ATP + D-Glutamate + UDP-N-acetylmuramoyl-L-alanine => ADP + Phosphate + H+ + UDP-N-acetylmuramoyl-L-alanyl-D-glutamate  (cytosol)
   Genes: peg.2020

27. aminopeptidase, EC 3.4.13.18
   H2O + Ala-Leu <=> L-Alanine + L-Leucine  (cytosol)
   Genes: (peg.1157) or (peg.2603) or (peg.3008) or (peg.311) or (peg.3716) or (peg.5153) or (peg.941)

28. aminopeptidase, EC 3.4.13.18
   H2O + L-alanylglycine <=> Glycine + L-Alanine  (cytosol)
   Genes: (peg.1157) or (peg.2603) or (peg.3008) or (peg.311) or (peg.3716) or (peg.5153) or (peg.941)

29. aminopeptidase
   H2O + gly-asn-L <=> Glycine + L-Asparagine  (cytosol)
   Genes: (peg.1157) or (peg.2603) or (peg.3008) or (peg.311) or (peg.3716) or (peg.5153) or (peg.941)

30. Gly-Try aminopeptidase, EC 3.4.11.2
   H2O + Gly-Tyr <=> Glycine + L-Tyrosine  (cytosol)
   Genes: (peg.1157) or (peg.2603) or (peg.3008) or (peg.311) or (peg.3716) or (peg.5153) or (peg.941)

31. glycine transport in/out via proton symport, EC 2.A.3.1.-
   Glycine [extracellular] + H+ [extracellular] <=> Glycine [cytosol] + H+ [cytosol]
   Genes: (peg.1934) or (peg.2080) or (peg.2081) or (peg.2224) or (peg.2225)

32. Gly-Leu aminopeptidase, EC 3.4.11.2
   H2O + Gly-Leu <=> Glycine + L-Leucine  (cytosol)
   Genes: (peg.1157) or (peg.2603) or (peg.3008) or (peg.311) or (peg.3716) or (peg.5153) or (peg.941)

33. aminopeptidase, EC 3.4.13.18
   H2O + Gly-Met <=> Glycine + L-Methionine  (cytosol)
   Genes: (peg.1157) or (peg.2603) or (peg.3008) or (peg.311) or (peg.3716) or (peg.5153) or (peg.941)

34. membrane alanyl aminopeptidase, EC 3.4.11.2
   H2O + Cys-Gly <=> Glycine + L-Cysteine  (cytosol)
   Genes: (peg.1157) or (peg.2603) or (peg.3008) or (peg.311) or (peg.3716) or (peg.5153) or (peg.941)

35. aminopeptidase, EC 3.4.13.18
   H2O + Gly-Gln <=> Glycine + L-Glutamine  (cytosol)
   Genes: (peg.1157) or (peg.2603) or (peg.3008) or (peg.311) or (peg.3716) or (peg.5153) or (peg.941)

36. Carbon-dioxide:L-glutamine amido-ligase (ADP-forming,, EC 6.3.5.5
   H2O + 2 ATP + L-Glutamine + H2CO3 => 2 ADP + Phosphate + L-Glutamate + H+ + Carbamoylphosphate  (cytosol)
   Genes: peg.1735 and peg.1736

37. Carbamoyl-phosphate:L-aspartate carbamoyltransferase, EC 2.1.3.2
   L-Aspartate + Carbamoylphosphate => Phosphate + 2 H+ + N-Carbamoyl-L-aspartate  (cytosol)
   Genes: (peg.1320) or (peg.1321)

38. (S)-Dihydroorotate amidohydrolase, EC 3.5.2.3
   H2O + S-Dihydroorotate <=> H+ + N-Carbamoyl-L-aspartate  (cytosol)
   Genes: peg.1569

39. L-Cysteine L-homocysteine-lyase (deaminating), EC 4.4.1.1
   H2O + L-Cysteine => NH3 + Pyruvate + H2S  (cytosol)
   Genes: peg.3492

40. D-lactate dehydrogenase, EC 1.1.-.-, 1.1.2.4, 1.1.5.-
   D-Lactate + Ubiquinone-8 <=> Pyruvate + Ubiquinol-8  (cytosol)
   Genes: peg.2479

41. L-Lactate dehydrogenase (ubiquinone), EC 1.1.2.3
   L-Lactate + Ubiquinone-8 <=> Pyruvate + Ubiquinol-8  (cytosol)
   Genes: peg.5567

42. Galactitol transport via PEP:Pyr PTS
   Phosphoenolpyruvate [cytosol] + Dulcose [extracellular] <=> Pyruvate [cytosol] + Galactitol 1-phosphate [cytosol]
   Genes: (peg.3157 and peg.3158 and peg.3159 and peg.4194 and peg.4195 and peg.390) or (peg.3157 and peg.3158 and peg.3160 and peg.4194 and peg.4195 and peg.390)

43. pyruvate oxidase, EC 1.2.2.2, 1.2.5.1
   H2O + Pyruvate + Ubiquinone-8 => CO2 + Acetate + Ubiquinol-8  (cytosol)
   Genes: peg.328

44. Glucose-phosphotransferase (PTS) system
   D-Glucose [extracellular] + Phosphoenolpyruvate [cytosol] <=> Pyruvate [cytosol] + D-glucose-6-phosphate [cytosol]
   Genes: (peg.2577 and peg.4194 and peg.4195 and peg.390) or (peg.2578 and peg.4194 and peg.4195 and peg.390) or (peg.3921 and peg.4196 and peg.4194 and peg.4195 and peg.390) or (peg.5542 and peg.4194 and peg.4195 and peg.390)

45. D-fructose transport via PEP:Pyr PTS
   Phosphoenolpyruvate [cytosol] + D-Fructose [extracellular] <=> Pyruvate [cytosol] + D-fructose-1-phosphate [cytosol]
   Genes: peg.3654 and peg.3656 and peg.4194 and peg.4195 and peg.390

46. D-Amino acid dehydrogenase, EC 1.4.99.1
   H2O + FAD + D-Alanine <=> NH3 + Pyruvate + FADH2  (cytosol)
   Genes: peg.5406

47. N-Acetyl-D-glucosamine transport via PEP:Pyr PTS
   Phosphoenolpyruvate [cytosol] + N-Acetyl-D-glucosamine [extracellular] <=> Pyruvate [cytosol] + N-Acetyl-D-glucosamine 6-phosphate [cytosol]
   Genes: peg.4236 and peg.4194 and peg.4195 and peg.390

48. trehalose transport via PEP:Pyr PTS, EC 2.7.1.69
   Phosphoenolpyruvate [cytosol] + TRHL [extracellular] <=> Pyruvate [cytosol] + Trehalose 6-phosphate [cytosol]
   Genes: peg.1316 and peg.4194 and peg.4195 and peg.390

49. D-mannose transport via PEP:Pyr PTS
   Phosphoenolpyruvate [cytosol] + D-Mannose [extracellular] <=> Pyruvate [cytosol] + D-mannose-6-phosphate [cytosol]
   Genes: peg.3268 and peg.3269 and peg.4194 and peg.4195 and peg.390

50. sucrose transport via PEP:Pyr PTS
   Phosphoenolpyruvate [cytosol] + Sucrose [extracellular] <=> Pyruvate [cytosol] + 6-Phosphosucrose [cytosol]
   Genes: peg.4208 and peg.4194 and peg.4195 and peg.390

51. rxn02346, EC 4.1.2.20
   Pyruvate + Tartronate semialdehyde <=> 2-Dehydro-3-deoxy-D-glucarate  (cytosol)
   Genes: peg.1951

52. maltose transport via PEP:Pyr PTS
   Phosphoenolpyruvate [cytosol] + Maltose [extracellular] <=> Pyruvate [cytosol] + maltose-6-phosphate [cytosol]
   Genes: (peg.2577 and peg.4194 and peg.4195 and peg.390) or (peg.2578 and peg.4194 and peg.4195 and peg.390) or (peg.4169 and peg.4194 and peg.4195 and peg.390) or (peg.5542 and peg.4194 and peg.4195 and peg.390)

53. D-sorbitol transport via PEP:Pyr PTS
   Phosphoenolpyruvate [cytosol] + Sorbitol [extracellular] <=> Pyruvate [cytosol] + Sorbitol 6-phosphate [cytosol]
   Genes: (peg.2593 and peg.4194 and peg.4195 and peg.390) or (peg.2594 and peg.4194 and peg.4195 and peg.390) or (peg.3765 and peg.4194 and peg.4195 and peg.390) or (peg.3767 and peg.4194 and peg.4195 and peg.390)

54. Fructose transport via PEP:Pyr PTS (f6p generating)
   Phosphoenolpyruvate [cytosol] + D-Fructose [extracellular] <=> Pyruvate [cytosol] + D-fructose-6-phosphate [cytosol]
   Genes: peg.4194 and peg.4195 and peg.390

55. D-glucosamine transport via PEP:Pyr PTS
   Phosphoenolpyruvate [cytosol] + GLUM [extracellular] <=> Pyruvate [cytosol] + D-Glucosamine phosphate [cytosol]
   Genes: peg.4194 and peg.4195 and peg.390

56. N-acetyl-D-mannosamine transport via PTS
   Phosphoenolpyruvate [cytosol] + N-Acetyl-D-mannosamine [extracellular] <=> Pyruvate [cytosol] + N-Acetylmannosamine 6-phosphate [cytosol]
   Genes: peg.4194 and peg.4195 and peg.390

57. mannitol transport via PEP:Pyr PTS
   Phosphoenolpyruvate [cytosol] + D-Mannitol [extracellular] <=> Pyruvate [cytosol] + D-mannitol-1-phosphate [cytosol]
   Genes: peg.4194 and peg.4195 and peg.390

58. Mannose-6-phosphate transport via phosphate antiport
   2 Phosphate [cytosol] + D-mannose-6-phosphate [extracellular] <=> 2 Phosphate [extracellular] + D-mannose-6-phosphate [cytosol]
   Genes: peg.3186

59. D-Fructose 1-phosphate D-glyceraldehyde-3-phosphate-lyase, EC 4.1.2.13
   D-fructose-1-phosphate <=> Glycerone-phosphate + D-Glyceraldehyde  (cytosol)
   Genes: peg.3396

60. Glycerone phosphate phosphohydrolase (alkaline optimum), EC 3.1.3.1
   H2O + Glycerone-phosphate => Phosphate + H+ + Glycerone  (cytosol)
   Genes: (peg.5915) or (peg.853)

61. Glucose-6-phosphate transport via phosphate antiport
   2 Phosphate [cytosol] + D-glucose-6-phosphate [extracellular] <=> 2 Phosphate [extracellular] + D-glucose-6-phosphate [cytosol]
   Genes: peg.3186

62. alpha-D-Glucose 6-phosphate ketol-isomerase, EC 5.1.3.15
   D-glucose-6-phosphate <=> beta-D-Glucose 6-phosphate  (cytosol)
   Genes: peg.1704

63. Salicin 6-phosphate glucohydrolase, EC 3.2.1.86
   H2O + Salicin-6P <=> D-glucose-6-phosphate + Saligenin  (cytosol)
   Genes: (peg.3368) or (peg.3369) or (peg.5507) or (peg.5508)

64. 6-Phospho-beta-D-glucosyl-(1,4)-D-gluxose glucohydrolase, EC 3.2.1.86
   H2O + cellobiose 6-phoshate <=> D-Glucose + D-glucose-6-phosphate  (cytosol)
   Genes: (peg.3368) or (peg.3369) or (peg.5507) or (peg.5508)

65. Amylomaltase (maltotriose), EC 2.4.1.25, 2.4.1.8, 3.2.1.20
   Maltose + Amylotriose <=> D-Glucose + Maltotetraose  (cytosol)
   Genes: peg.4654

66. Amylomaltase (maltotetraose), EC 2.4.1.25, 2.4.1.8, 3.2.1.20
   Maltose + Maltotetraose <=> D-Glucose + Maltopentaose  (cytosol)
   Genes: peg.4654

67. Amylomaltase (maltopentaose), EC 2.4.1.25, 2.4.1.8, 3.2.1.20
   Maltose + Maltopentaose <=> D-Glucose + Maltohexaose  (cytosol)
   Genes: peg.4654

68. Amylomaltase (maltohexaose), EC 2.4.1.25
   Maltose + Maltohexaose <=> D-Glucose + Maltoheptaose  (cytosol)
   Genes: peg.4654

69. Maltodextrin phosphorylase (maltoheptaose)
   Phosphate + H+ + Maltoheptaose <=> Glucose-1-phosphate + Maltohexaose  (cytosol)
   Genes: peg.4653

70. cpd00155 phosphorylase
   Phosphate + H+ + Glycogen <=> Glucose-1-phosphate + glycogen(n-1)  (cytosol)
   Genes: (peg.4965) or (peg.4653)

71. Maltodextrin phosphorylase (maltopentaose)
   Phosphate + H+ + Maltopentaose <=> Glucose-1-phosphate + Maltotetraose  (cytosol)
   Genes: peg.4653

72. Maltodextrin phosphorylase (maltohexaose)
   Phosphate + H+ + Maltohexaose <=> Glucose-1-phosphate + Maltopentaose  (cytosol)
   Genes: peg.4653

73. alpha-D-Glucose 1-phosphate 1,6-phosphomutase, EC 5.4.2.5
   Glucose-1-phosphate <=> D-glucose-6-phosphate  (cytosol)
   Genes: peg.4037

74. Arbutin 6-phosphate glucohydrolase, EC 3.2.1.86
   H2O + Arbutin-6P <=> D-glucose-6-phosphate + Quinol  (cytosol)
   Genes: (peg.3368) or (peg.3369) or (peg.5507) or (peg.5508)

75. glycogen synthase (ADPGlc), EC 2.4.1.21
   ADPglucose + glycogen(n-1) <=> ADP + Glycogen  (cytosol)
   Genes: peg.4964

76. thiazole phosphate synthesis
   ATP + L-Tyrosine + L-Cysteine + 1-deoxy-D-xylulose5-phosphate => H2O + CO2 + PPi + AMP + L-Alanine + 4-Methyl-5--2-phosphoethyl-thiazole + 4-Hydroxy-benzylalcohol  (cytosol)
   Genes: (peg.3295 and peg.3296 and peg.3297 and peg.3298 and peg.40 and peg.5491) or (peg.3295 and peg.3296 and peg.3297 and peg.3298 and peg.5160 and peg.5491) or (peg.3295 and peg.3296 and peg.3297 and peg.3298 and peg.5324 and peg.5491)

77. aminopeptidase, EC 3.4.13.18
   H2O + ala-L-asp-L <=> L-Alanine + L-Aspartate  (cytosol)
   Genes: (peg.1157) or (peg.2603) or (peg.3008) or (peg.311) or (peg.3716) or (peg.5153) or (peg.941)

78. L-alanine transport in via proton symport
   L-Alanine [extracellular] + H+ [extracellular] <=> L-Alanine [cytosol] + H+ [cytosol]
   Genes: (peg.2080) or (peg.2081)

79. L-Aspartic acid:oxygen oxidoreductase (deaminating), EC 1.4.3.2
   H2O + O2 + L-Aspartate => NH3 + H2O2 + Oxaloacetate  (cytosol)
   Genes: peg.2644

80. Malate dehydrogenase (ubiquinone 8 as acceptor), EC 1.1.5.4, 1.1.99.16
   L-Malate + Ubiquinone-8 <=> Oxaloacetate + Ubiquinol-8  (cytosol)
   Genes: peg.4488

81. L-methionine:oxidized-thioredoxin S-oxidoreductase, EC 1.8.4.13
   H2O + L-Methionine + trdox <=> L-Methionine S-oxide + trdrd  (cytosol)
   Genes: peg.2299

82. Ribonucleotide reductase: GTP, EC 1.17.4.2
   GTP + trdrd => H2O + dGTP + trdox  (cytosol)
   Genes: peg.1314

83. dGTP:uridine 5'-phosphotransferase, EC 2.7.1.48
   dGTP + Uridine <=> UMP + dGDP  (cytosol)
   Genes: peg.3037

84. dCTP:uridine 5'-phosphotransferase, EC 2.7.1.48
   Uridine + dCTP <=> UMP + dCDP  (cytosol)
   Genes: peg.3037

85. ITP:uridine 5'-phosphotransferase, EC 2.7.1.48
   ITP + Uridine <=> IDP + UMP  (cytosol)
   Genes: peg.3037

86. ITP:cytidine 5'-phosphotransferase, EC 2.7.1.48
   ITP + Cytidine <=> CMP + IDP  (cytosol)
   Genes: peg.2981

87. UTP:uridine 5'-phosphotransferase, EC 2.7.1.48
   UTP + Uridine <=> UDP + UMP  (cytosol)
   Genes: peg.3037

88. UDPMurAc(oyl-L-Ala-D-gamma-Glu-L-Lys-D-Ala-D-Ala):undecaprenyl-, EC 2.7.8.13
   Undecaprenylphosphate + UDP-N-acetylmuramoyl-L-alanyl-D-glutamyl-6-carboxy-L-lysyl-D-alanyl- D-alanine <=> UMP + Undecaprenyl-diphospho-N-acetylmuramoyl-L-alanyl-D-glutamyl-meso-2-6-diaminopimeloyl-D-alanyl-D-alanine  (cytosol)
   Genes: peg.2021

89. dUTP:uridine 5'-phosphotransferase, EC 2.7.1.48
   Uridine + dUTP <=> UMP + dUDP  (cytosol)
   Genes: peg.3037

90. dATP:uridine 5'-phosphotransferase, EC 2.7.1.48
   dATP + Uridine <=> UMP + dADP  (cytosol)
   Genes: peg.3037

91. ATP:nucleoside-phosphate phosphotransferase, EC 2.7.4.4
   ATP + UMP <=> ADP + UDP  (cytosol)
   Genes: peg.315

92. UDPMurAc(oyl-L-Ala-D-gamma-Glu-L-Lys-D-Ala-D-Ala):undecaprenyl-, EC 2.7.8.13
   Undecaprenylphosphate + UDPMurAc(oyl-L-Ala-D-gamma-Glu-L-Lys-D-Ala-D-Ala) <=> UMP + MurAc(oyl-L-Ala-D-gamma-Glu-L-Lys-D-Ala-D-Ala)-diphospho- undecaprenol  (cytosol)
   Genes: peg.2021

93. dTTP:uridine 5'-phosphotransferase, EC 2.7.1.48
   Uridine + TTP <=> UMP + dTDP  (cytosol)
   Genes: peg.3037

94. ATP:uridine 5'-phosphotransferase, EC 2.7.1.48
   ATP + Uridine <=> ADP + UMP  (cytosol)
   Genes: peg.3037

95. UDP-N-acetylglucosamine:undecaprenylphosphate N-acetylglucosamine -1-phosphate transferase, EC 2.7.8.33
   UDP-N-acetylglucosamine + Undecaprenylphosphate <=> UMP + Undecaprenyl diphospho N-acetyl-glucosamine  (cytosol)
   Genes: peg.2112

96. GTP:uridine 5'-phosphotransferase, EC 2.7.1.48
   GTP + Uridine <=> GDP + UMP  (cytosol)
   Genes: peg.3037

97. NAD kinase (dTTP), EC 2.7.1.23
   NAD + TTP <=> NADP + dTDP  (cytosol)
   Genes: peg.785

98. dTTP:cytidine 5'-phosphotransferase, EC 2.7.1.48
   TTP + Cytidine <=> CMP + dTDP  (cytosol)
   Genes: peg.3037

99. rhamnosyltransferase I (LPS core biosynthesis)
   dTDP-rhamnose + kdo-phospho-heptosyl-phospho-heptosyl-heptosyl-kdo2-lipidA <=> dTDP + inner core oligosaccharide lipid A  (cytosol)
   Genes: INITIALGAPFILLING

100. glucosyltransferase I (LPS core synthesis), EC 2.4.1.-
   UDP-glucose + inner core oligosaccharide lipid A <=> UDP + glucosyl-inner core oligosaccharide lipid A  (cytosol)
   Genes: peg.5592

101. galactosyltransferase I (LPS core synthesis), EC 2.4.1.-
   UDP-glucose + glucosyl-inner core oligosaccharide lipid A <=> UDP + galactosyl-glucosyl-inner core oligosaccharide lipid A  (cytosol)
   Genes: INITIALGAPFILLING

102. glucosyltransferase II (LPS core synthesis), EC 2.4.1.-
   UDP-glucose + galactosyl-glucosyl-inner core oligosaccharide lipid A <=> UDP + glucosyl-galactosyl-glucosyl-inner core oligosaccharide lipid A  (cytosol)
   Genes: peg.5590

103. glucosyltransferase III (LPS core synthesis), EC 2.4.1.-
   UDP-glucose + glucosyl-galactosyl-glucosyl-inner core oligosaccharide lipid A <=> UDP + glucosyl-glucosyl-galactosyl-glucosyl-inner core oligosaccharide lipid A  (cytosol)
   Genes: peg.5587

104. heptosyltransferase IV (LPS core synthesis), EC 2.4.1.56
   ADP-L-glycero-D-manno-heptose + glucosyl-glucosyl-galactosyl-glucosyl-inner core oligosaccharide lipid A <=> ADP + core oligosaccharide lipid A  (cytosol)
   Genes: INITIALGAPFILLING

105. UDP-N-acetylglucosamine-N-acetylmuramyl-(pentapeptide)pyrophosphoryl-undecaprenol N-acetylglucosamine transferase, EC 2.4.1.227
   UDP-N-acetylglucosamine + MurAc(oyl-L-Ala-D-gamma-Glu-L-Lys-D-Ala-D-Ala)-diphospho- undecaprenol <=> UDP + Undecaprenyl-diphospho-N-acetylmuramoyl-(N-acetylglucosamine)-L-alanyl-gamma-D-glutamyl-L-lysyl-D-alanyl-D-alanine  (cytosol)
   Genes: peg.2018

106. Undecaprenyl-diphospho-N-acetylmuramoyl-(N-acetylglucosamine)-, EC 6.3.1.2
   ATP + NH3 + Undecaprenyl-diphospho-N-acetylmuramoyl-(N-acetylglucosamine)-L-alanyl-gamma-D-glutamyl-L-lysyl-D-alanyl-D-alanine => ADP + Phosphate + H+ + Undecaprenyl-diphospho-N-acetylmuramoyl-(N-acetylglucosamine)-L-alanyl-D-isoglutaminyl-L-lysyl-D-alanyl-D-alanine  (cytosol)
   Genes: peg.2174

107. guanylate kinase (GMP:dATP), EC 2.7.4.8
   dATP + GMP <=> GDP + dADP  (cytosol)
   Genes: (peg.3214) or (peg.3636)

108. dATP:cytidine 5'-phosphotransferase, EC 2.7.1.48
   dATP + Cytidine <=> CMP + dADP  (cytosol)
   Genes: peg.3037

109. ATP:nucleoside-diphosphate phosphatransferase, EC 2.7.4.6
   ATP + dADP <=> ADP + dATP  (cytosol)
   Genes: peg.5147

110. dUTP:cytidine 5'-phosphotransferase, EC 2.7.1.48
   dUTP + Cytidine <=> CMP + dUDP  (cytosol)
   Genes: peg.3037

111. ATP:dTMP phosphotransferase, EC 2.7.4.4
   ATP + dUMP <=> ADP + dUDP  (cytosol)
   Genes: peg.315

112. UDP-N-acetylglucosamine-N-acetylmuramyl-(pentapeptide)pyrophosphoryl-undecaprenol N-acetylglucosamine transferase, EC 2.4.1.227
   UDP-N-acetylglucosamine + Undecaprenyl-diphospho-N-acetylmuramoyl-L-alanyl-D-glutamyl-meso-2-6-diaminopimeloyl-D-alanyl-D-alanine <=> UDP + Undecaprenyl-diphospho-N-acetylmuramoyl--N-acetylglucosamine-L-ala-D-glu-meso-2-6-diaminopimeloyl-D-ala-D-ala  (cytosol)
   Genes: peg.2018

113. Undecaprenyl-diphospho-N-acetylmuramoyl-(N-acetylglucosamine)-, EC 6.3.1.2
   ATP + NH3 + Undecaprenyl-diphospho-N-acetylmuramoyl--N-acetylglucosamine-L-ala-D-glu-meso-2-6-diaminopimeloyl-D-ala-D-ala => ADP + Phosphate + H+ + Undecaprenyl-diphospho-N-acetylmuramoyl-(N-acetylglucosamine)-L-alanyl-D-glutaminyl-meso-2,6-diaminopimeloyl-D-alanyl-D-alanine  (cytosol)
   Genes: peg.2174

114. dCTP:cytidine 5'-phosphotransferase, EC 2.7.1.48
   dCTP + Cytidine <=> CMP + dCDP  (cytosol)
   Genes: peg.3037

115. ATP:nucleoside-diphosphate phosphatransferase, EC 2.7.4.6
   ATP + dGDP <=> ADP + dGTP  (cytosol)
   Genes: peg.5147

116. dGTP:cytidine 5'-phosphotransferase, EC 2.7.1.48
   dGTP + Cytidine <=> CMP + dGDP  (cytosol)
   Genes: peg.3037

117. 2'-Deoxycytidine diphosphate:oxidized-thioredoxin 2'-oxidoreductase, EC 1.17.4.1
   CDP + trdrd => H2O + dCDP + trdox  (cytosol)
   Genes: (peg.1973 and peg.1974 and peg.6128) or (peg.2679) or (peg.2680)

118. Ribonucleotide reductase: ATP, EC 1.17.4.2
   ATP + trdrd => H2O + dATP + trdox  (cytosol)
   Genes: peg.1314

119. Ribonucleotide reductase: CTP, EC 1.17.4.2
   CTP + trdrd => H2O + dCTP + trdox  (cytosol)
   Genes: peg.1314

120. Ribonucleotide reductase: GDP, EC 1.17.4.1
   GDP + trdrd => H2O + dGDP + trdox  (cytosol)
   Genes: (peg.1973 and peg.1974 and peg.6128) or (peg.2679) or (peg.2680)

121. Ribonucleotide reductase: ADP, EC 1.17.4.1
   ADP + trdrd => H2O + dADP + trdox  (cytosol)
   Genes: (peg.1973 and peg.1974 and peg.6128) or (peg.2679) or (peg.2680)

122. APSPTi, EC 1.8.4.10
   APS + trdrd => AMP + Sulfite + trdox  (cytosol)
   Genes: peg.3739

123. 2'-Deoxyuridine 5'-diphosphate:oxidized-thioredoxin, EC 1.17.4.1
   UDP + trdrd => H2O + dUDP + trdox  (cytosol)
   Genes: (peg.1973 and peg.1974 and peg.6128) or (peg.2679) or (peg.2680)

124. Ribonucleotide reductase: UTP, EC 1.17.4.2
   UTP + trdrd => H2O + dUTP + trdox  (cytosol)
   Genes: peg.1314

125. hydrogen peroxide reductase (thioredoxin), EC 1.11.1.-
   H2O2 + trdrd => 2 H2O + trdox  (cytosol)
   Genes: peg.2110

126. Branched chain amino acid:H+ symporter (Leucine)
   H+ [extracellular] + L-Leucine [extracellular] <=> H+ [cytosol] + L-Leucine [cytosol]
   Genes: peg.702

127. TYRt6, EC 2.A.3.1.-
   H+ [extracellular] + L-Tyrosine [extracellular] <=> H+ [cytosol] + L-Tyrosine [cytosol]
   Genes: (peg.159) or (peg.1844)

128. THRt2
   H+ [extracellular] + L-Threonine [extracellular] <=> H+ [cytosol] + L-Threonine [cytosol]
   Genes: peg.2510

129. Succinate-semialdehyde:NADP+ oxidoreductase, EC 1.2.1.16, 1.2.1.79
   H2O + NADP + 4-Oxobutanoate <=> NADPH + Succinate + 2 H+  (cytosol)
   Genes: (peg.1993) or (peg.5381)

130. fumarate reductase, EC 1.3.99.1
   Fumarate + Menaquinol 8 <=> Succinate + Menaquinone 8  (cytosol)
   Genes: (peg.1912) or (peg.1912 and peg.1913) or (peg.1912 and peg.4885) or (peg.1913 and peg.4886) or (peg.1914 and peg.1915 and peg.3749 and peg.3750) or (peg.1914 and peg.1915 and peg.3749 and peg.4887) or (peg.1914 and peg.1915 and peg.3750 and peg.4888) or (peg.1914 and peg.1915 and peg.4887 and peg.4888) or (peg.4885 and peg.4886) or (peg.4886)

131. Succintate transport via proton symport (3 H)
   Succinate [extracellular] + 3 H+ [extracellular] <=> Succinate [cytosol] + 3 H+ [cytosol]
   Genes: peg.1278 and peg.2199

132. succinate transport via proton symport (2 H)
   Succinate [extracellular] + 2 H+ [extracellular] <=> Succinate [cytosol] + 2 H+ [cytosol]
   Genes: peg.580

133. fumarate reductase, EC 1.3.99.1
   Fumarate + 2-Demethylmenaquinol 8 <=> Succinate + 2-Demethylmenaquinone 8  (cytosol)
   Genes: (peg.1912) or (peg.1912 and peg.1913) or (peg.1912 and peg.4885) or (peg.1913 and peg.4886) or (peg.1914 and peg.1915 and peg.3749 and peg.3750) or (peg.1914 and peg.1915 and peg.3749 and peg.4887) or (peg.1914 and peg.1915 and peg.3750 and peg.4888) or (peg.1914 and peg.1915 and peg.4887 and peg.4888) or (peg.4885 and peg.4886) or (peg.4886)

134. Succinate-semialdehyde:NAD+ oxidoreductase, EC 1.2.1.24
   H2O + NAD + 4-Oxobutanoate <=> NADH + Succinate + 2 H+  (cytosol)
   Genes: peg.5381

135. succinate dehydrogenase (irreversible), EC 1.3.99.1
   Succinate + Ubiquinone-8 <=> Fumarate + Ubiquinol-8  (cytosol)
   Genes: (peg.1912) or (peg.1912 and peg.1913) or (peg.1912 and peg.4885) or (peg.1913 and peg.4886) or (peg.1914 and peg.1915 and peg.3749 and peg.3750) or (peg.1914 and peg.1915 and peg.3749 and peg.4887) or (peg.1914 and peg.1915 and peg.3750 and peg.4888) or (peg.1914 and peg.1915 and peg.4887 and peg.4888) or (peg.4885 and peg.4886) or (peg.4886)

136. Fumarate transport via proton symport (2 H)
   2 H+ [extracellular] + Fumarate [extracellular] <=> 2 H+ [cytosol] + Fumarate [cytosol]
   Genes: peg.580

137. protoporphyrinogen oxidase (anaerobic), EC 1.3.3.4
   3 Fumarate + ProtoporphyrinogenIX <=> 3 Succinate + Protoporphyrin  (cytosol)
   Genes: peg.6234

138. NADH dehydrogenase (demethylmenaquinone-8 & 0 protons), EC 1.6.5.2, 1.6.5.3
   NADH + H+ + 2-Demethylmenaquinone 8 => NAD + 2-Demethylmenaquinol 8  (cytosol)
   Genes: peg.892

139. Trimethylamine N-oxide reductase (demethylmenaquinol 8)
   H+ [extracellular] + (CH3)3NO [extracellular] + 2-Demethylmenaquinol 8 [cytosol] <=> H2O [extracellular] + (CH3)3N [extracellular] + 2-Demethylmenaquinone 8 [cytosol]
   Genes: (peg.2452) or (peg.2453) or (peg.2457) or (peg.984) or (peg.985) or (peg.986) or (peg.987)

140. Trimethylamine N-oxide reductase (menaquinol 8)
   H+ [extracellular] + (CH3)3NO [extracellular] + Menaquinol 8 [cytosol] <=> H2O [extracellular] + (CH3)3N [extracellular] + Menaquinone 8 [cytosol]
   Genes: (peg.2452) or (peg.2453) or (peg.2457) or (peg.984) or (peg.985) or (peg.986) or (peg.987)

141. NADH dehydrogenase (menaquinone-8 & 0 protons), EC 1.6.5.3
   NADH + H+ + Menaquinone 8 => NAD + Menaquinol 8  (cytosol)
   Genes: peg.892

142. cytochrome oxidase bd (menaquinol-8: 2 protons)
   0.5 O2 [cytosol] + 2 H+ [cytosol] + Menaquinol 8 [cytosol] => H2O [cytosol] + 2 H+ [extracellular] + Menaquinone 8 [cytosol]
   Genes: (peg.1718) or (peg.1719) or (peg.3749) or (peg.4888) or (peg.968) or (peg.969)

143. Nitrate reductase (Menaquinol-8)
   2 H+ [cytosol] + Nitrate [cytosol] + Menaquinol 8 [cytosol] <=> H2O [cytosol] + 2 H+ [extracellular] + Nitrite [cytosol] + Menaquinone 8 [cytosol]
   Genes: (peg.1427 and peg.1625 and peg.1626 and peg.1627) or (peg.1427 and peg.1625 and peg.1626 and peg.418) or (peg.1427 and peg.1625 and peg.1627 and peg.417) or (peg.1427 and peg.1625 and peg.417 and peg.418) or (peg.1427 and peg.1626 and peg.1627 and peg.416) or (peg.1427 and peg.1626 and peg.416 and peg.418) or (peg.1427 and peg.1627 and peg.416 and peg.417) or (peg.1427 and peg.416 and peg.417 and peg.418) or (peg.1625 and peg.1626 and peg.1627 and peg.1628) or (peg.1625 and peg.1626 and peg.1627 and peg.419) or (peg.1625 and peg.1626 and peg.1627 and peg.4380) or (peg.1625 and peg.1626 and peg.1628 and peg.418) or (peg.1625 and peg.1626 and peg.418 and peg.419) or (peg.1625 and peg.1626 and peg.418 and peg.4380) or (peg.1625 and peg.1627 and peg.1628 and peg.417) or (peg.1625 and peg.1627 and peg.417 and peg.419) or (peg.1625 and peg.1627 and peg.417 and peg.4380) or (peg.1625 and peg.1628 and peg.417 and peg.418) or (peg.1625 and peg.417 and peg.418 and peg.419) or (peg.1625 and peg.417 and peg.418 and peg.4380) or (peg.1626 and peg.1627 and peg.1628 and peg.416) or (peg.1626 and peg.1627 and peg.416 and peg.419) or (peg.1626 and peg.1627 and peg.416 and peg.4380) or (peg.1626 and peg.1628 and peg.416 and peg.418) or (peg.1626 and peg.416 and peg.418 and peg.419) or (peg.1626 and peg.416 and peg.418 and peg.4380) or (peg.1627 and peg.1628 and peg.416 and peg.417) or (peg.1627 and peg.416 and peg.417 and peg.419) or (peg.1627 and peg.416 and peg.417 and peg.4380) or (peg.1628 and peg.416 and peg.417 and peg.418) or (peg.2407) or (peg.416 and peg.417 and peg.418 and peg.419) or (peg.416 and peg.417 and peg.418 and peg.4380) or (peg.4492)

144. ammonium-hydroxide:NAD(P)+ oxidoreductase, EC 1.7.1.4
   3 NADPH + 5 H+ + Nitrite => 2 H2O + 3 NADP + NH3  (cytosol)
   Genes: (peg.2407) or (peg.2408)

145. ammonium-hydroxide:NADP+ oxidoreductase, EC 1.7.1.4
   3 NADH + 5 H+ + Nitrite => 2 H2O + 3 NAD + NH3  (cytosol)
   Genes: peg.2407 and peg.2408

146. Nitrate reductase (Ubiquinol-8), EC 1.7.99.4
   2 H+ [cytosol] + Nitrate [cytosol] + Ubiquinol-8 [cytosol] <=> H2O [cytosol] + 2 H+ [extracellular] + Nitrite [cytosol] + Ubiquinone-8 [cytosol]
   Genes: (peg.1427 and peg.1625 and peg.1626 and peg.1627) or (peg.1427 and peg.1625 and peg.1626 and peg.418) or (peg.1427 and peg.1625 and peg.1627 and peg.417) or (peg.1427 and peg.1625 and peg.417 and peg.418) or (peg.1427 and peg.1626 and peg.1627 and peg.416) or (peg.1427 and peg.1626 and peg.416 and peg.418) or (peg.1427 and peg.1627 and peg.416 and peg.417) or (peg.1427 and peg.416 and peg.417 and peg.418) or (peg.1625 and peg.1626 and peg.1627 and peg.1628) or (peg.1625 and peg.1626 and peg.1627 and peg.419) or (peg.1625 and peg.1626 and peg.1627 and peg.4380) or (peg.1625 and peg.1626 and peg.1628 and peg.418) or (peg.1625 and peg.1626 and peg.418 and peg.419) or (peg.1625 and peg.1626 and peg.418 and peg.4380) or (peg.1625 and peg.1627 and peg.1628 and peg.417) or (peg.1625 and peg.1627 and peg.417 and peg.419) or (peg.1625 and peg.1627 and peg.417 and peg.4380) or (peg.1625 and peg.1628 and peg.417 and peg.418) or (peg.1625 and peg.417 and peg.418 and peg.419) or (peg.1625 and peg.417 and peg.418 and peg.4380) or (peg.1626 and peg.1627 and peg.1628 and peg.416) or (peg.1626 and peg.1627 and peg.416 and peg.419) or (peg.1626 and peg.1627 and peg.416 and peg.4380) or (peg.1626 and peg.1628 and peg.416 and peg.418) or (peg.1626 and peg.416 and peg.418 and peg.419) or (peg.1626 and peg.416 and peg.418 and peg.4380) or (peg.1627 and peg.1628 and peg.416 and peg.417) or (peg.1627 and peg.416 and peg.417 and peg.419) or (peg.1627 and peg.416 and peg.417 and peg.4380) or (peg.1628 and peg.416 and peg.417 and peg.418) or (peg.416 and peg.417 and peg.418 and peg.419) or (peg.416 and peg.417 and peg.418 and peg.4380) or (peg.4492) or (peg.4493 and peg.4494 and peg.4495 and peg.4496)

147. nitrite transport in via proton symport
   H+ [extracellular] + Nitrite [extracellular] <=> H+ [cytosol] + Nitrite [cytosol]
   Genes: peg.4381

148. Malate dehydrogenase (menaquinone 8 as acceptor), EC 1.1.99.16
   L-Malate + Menaquinone 8 => Oxaloacetate + Menaquinol 8  (cytosol)
   Genes: peg.4488

149. Dimethyl sulfoxide reductase (Menaquinol 8)
   DMSO + Menaquinol 8 <=> H2O + Methyl sulfide + Menaquinone 8  (cytosol)
   Genes: (peg.5241 and peg.5242 and peg.5244 and peg.5245 and peg.5246 and peg.6164 and peg.5247) or (peg.351 and peg.352 and peg.353)

150. Dimethyl sulfoxide reductase (Demethylmenaquinol 8)
   DMSO + 2-Demethylmenaquinol 8 <=> H2O + Methyl sulfide + 2-Demethylmenaquinone 8  (cytosol)
   Genes: (peg.5241 and peg.5242 and peg.5244 and peg.5245 and peg.5246 and peg.6164 and peg.5247) or (peg.351 and peg.352 and peg.353)

151. Hydrogenase (Demethylmenaquinone-8: 2 protons), EC 1.18.99.1
   2 H+ [cytosol] + H2 [cytosol] + 2-Demethylmenaquinone 8 [cytosol] => 2 H+ [extracellular] + 2-Demethylmenaquinol 8 [cytosol]
   Genes: (peg.3477 and peg.3481) or (peg.3477 and peg.961) or (peg.3481 and peg.962) or (peg.961 and peg.962)

152. Trimethylamine N-oxide reductase (demethylmenaquinol 8)
   H+ + (CH3)3NO + 2-Demethylmenaquinol 8 <=> H2O + (CH3)3N + 2-Demethylmenaquinone 8  (cytosol)
   Genes: (peg.5241 and peg.5242 and peg.5244 and peg.5245 and peg.5246 and peg.6164 and peg.5247) or (peg.351 and peg.352 and peg.353)

153. Trimethylamine N-oxide reductase (menaquinol 8)
   H+ + (CH3)3NO + Menaquinol 8 <=> H2O + (CH3)3N + Menaquinone 8  (cytosol)
   Genes: (peg.5241 and peg.5242 and peg.5244 and peg.5245 and peg.5246 and peg.6164 and peg.5247) or (peg.351 and peg.352 and peg.353)

154. Hydrogenase (menaquinone8: 2 protons), EC 1.18.99.1
   2 H+ [cytosol] + H2 [cytosol] + Menaquinone 8 [cytosol] => 2 H+ [extracellular] + Menaquinol 8 [cytosol]
   Genes: (peg.3477 and peg.3481) or (peg.3477 and peg.961) or (peg.3481 and peg.962) or (peg.961 and peg.962)